Reactions with no subsystem in Bartonella quintana str Toulouse
Subsystem of EMBL GEMs Bartonella quintana str Toulouse, a genome-scale metabolic model of Bartonella quintana str Toulouse. It holds 8 reactions and 5 genes.

- H+ + NADH + Ammonium + Pyruvate => L-Alanine + H2O + NAD+ in the cytosol. L-alanine dehydrogenase (EC 1.4.1.1), no gene assigned.
- 0.000215957 10-Formyltetrahydrofolate + 0.497466 L-Alanine + 0.000215957 S-Adenosyl-L-methionine + 0.286451 L-Arginine + 0.233442 L-Asparagine + 0.233442 L-Aspartate + 52.4155 ATP + 0.00504062 Calcium + 0.00504062 Chloride + 0.000557809 CoA + 9.68419e-05 Co2+ + 0.129292 CTP + 0.000686609 Cu2+ + 0.0886878 L-Cysteine + 0.0253397 DATP + 0.0261638 DCTP + 0.0261638 DGTP + 0.0253397 DTTP + 0.000215957 FAD + 0.00650293 Fe2+ + 0.00756142 Fe3+ + 0.254849 L-Glutamine + 0.254849 L-Glutamate + 0.59329 Glycine + 0.208303 GTP + 47.0666 H2O + 0.0917461 L-Histidine + 0.281354 L-Isoleucine + 0.189029 Potassium + 0.436303 L-Leucine + 0.332324 L-Lysine + 0.148832 L-Methionine + 0.00840103 Magnesium + 0.000215957 5,10-Methylenetetrahydrofolate + 0.000669178 Mn2+ + 9.68419e-05 Menaquinol 8 + 0.00177318 NAD+ + 0.000432883 NADP+ + 0.179414 L-Phenylalanine + 0.214074 L-Proline + 0.000215957 Pyridoxal 5'-phosphate + 0.000215957 Riboflavin + 0.208977 L-Serine + 0.004201 Sulfate + 0.000215957 5,6,7,8-Tetrahydrofolate + 0.000215957 Thiamine diphosphate + 0.245675 L-Threonine + 0.0550478 L-Tryptophan + 0.133541 L-Tyrosine + 0.0968419 Undecaprenyl-diphospho-N-acetylmuramoyl-(N-acetylglucosamine)-L-ala-D-glu-meso-2,6-diaminopimeloyl-D-ala-D-ala + 0.139553 UTP + 0.409798 L-Valine + 0.000330231 Zinc => 52.2462 ADP + 52.2462 H+ + 52.242 Phosphate + 0.749462 Diphosphate in the cytosol. Biomass reaction, no gene assigned.
- L-Homocysteine + L-Serine => H2O + L Cystathionine in the cytosol. Cystathionine b synthase, no gene assigned.
- H2O + L Cystathionine => 2-Oxobutanoate + L-Cysteine + Ammonium in the cytosol. Cystathionine g lyase, no gene assigned.
- Glutaredoxin (oxidized) + 2 Reduced glutathione => Glutaredoxin (reduced) + Oxidized glutathione in the cytosol. Glutaredoxin reductase (EC 1.8.4.2), encoded by grxC or WP_011179488.1.
- 5-Formamido-1-(5-phospho-D-ribosyl)imidazole-4-carboxamide => H2O + IMP in the cytosol. IMP cyclohydrolase (EC 3.5.4.10), encoded by WP_011179909.1.
- (S)-2-Acetolactate + H+ + NADPH => (R)-2,3-Dihydroxy-3-methylbutanoate + NADP+ in the cytosol. Acetohydroxy acid isomeroreductase (EC 1.1.1.86), encoded by WP_011179575.1.
- 3-Phospho-D-glyceroyl phosphate + ADP <=> 3-Phospho-D-glycerate + ATP in the cytosol. Phosphoglycerate kinase, encoded by WP_011179831.1.

Genes: grxC, WP_011179488.1, WP_011179909.1, WP_011179575.1, WP_011179831.1